Ascorbate and aldarate metabolism - Acidovorax carolinensis P4
KEGG pathway acip00053
Organism: Acidovorax carolinensis P4 (Prokaryotes > Bacteria > Betaproteobacteria > Acidovorax)
Genes are placed on KEGG's reference pathway by orthology. The organism may not use every step.
Class: Metabolism > Carbohydrate metabolism

## UDP-GlcA/GalA biosynthesis, UDP-Glc => UDP-GlcA => UDP-GalA (module M00999, complete in this genome)
1. UDP-glucose => UDP-glucuronate. UDP-glucose + H2O + 2 NAD+ <=> UDP-glucuronate + 2 NADH + 2 H+ (R00286, EC 1.1.1.22). Catalysed by UDPglucose 6-dehydrogenase: CBP36_17415.
2. UDP-glucuronate <=> UDP-D-galacturonate (R01385, EC 5.1.3.6). Catalysed by UDP-glucuronate 4-epimerase: CBP36_17560.

## Further reactions
L-Gulonate <=> L-Gulono-1,4-lactone. L-Gulono-1,4-lactone + H2O <=> L-Gulonate (R02933, EC 3.1.1.17). Catalysed by gluconolactonase: CBP36_06330.
D-Glucuronolactone <=> D-Glucarate. D-Glucuronolactone + NAD+ + 2 H2O <=> D-Glucarate + NADH + H+ (R02957, EC 1.2.1.3). Catalysed by aldehyde dehydrogenase (NAD+): CBP36_12630.
D-Glucarate <=> 5-Dehydro-4-deoxy-D-glucarate. D-Glucarate <=> 5-Dehydro-4-deoxy-D-glucarate + H2O (R02752, EC 4.2.1.40). Catalysed by glucarate dehydratase: CBP36_06355.
5-Dehydro-4-deoxy-D-glucarate <=> 2,5-Dioxopentanoate. 5-Dehydro-4-deoxy-D-glucarate <=> 2,5-Dioxopentanoate + H2O + CO2 (R02279, EC 4.2.1.41). Catalysed by 5-dehydro-4-deoxyglucarate dehydratase: CBP36_06345.
2,5-Dioxopentanoate <=> 2-Oxoglutarate. 2,5-Dioxopentanoate + NADP+ + H2O <=> 2-Oxoglutarate + NADPH + H+ (R00264, EC 1.2.1.3). Catalysed by aldehyde dehydrogenase (NAD+): CBP36_12630.
D-Glucarate <=> 2-Dehydro-3-deoxy-D-glucarate. D-Glucarate <=> 2-Dehydro-3-deoxy-D-glucarate + H2O (R08056, EC 4.2.1.40). Catalysed by glucarate dehydratase: CBP36_06355.
D-Galactaro-1,5-lactone <=> D-Galactaro-1,4-lactone (R10846, EC 5.4.1.4). Catalysed by D-galactarolactone isomerase: CBP36_20315.
D-Galactarate <=> 5-Dehydro-4-deoxy-D-glucarate. D-Galactarate <=> 5-Dehydro-4-deoxy-D-glucarate + H2O (R05608, EC 4.2.1.42). Catalysed by galactarate dehydratase: CBP36_06315.

## Compounds on the reference map, across all species
Pyruvate; 2-Oxoglutarate; UDP-glucose; Ascorbate; GDP-mannose; myo-Inositol; UDP-glucuronate; D-Glucuronate; D-Arabinose; D-Xylulose 5-phosphate; L-Arabinose; D-Galacturonate; 2,5-Dioxopentanoate; L-Arabinonate; D-Tagaturonate; UDP-D-galacturonate; 3-Dehydro-L-gulonate; D-Arabinono-1,4-lactone; 5-Dehydro-4-deoxy-D-glucarate; 2-Dehydro-3-deoxy-L-arabinonate; L-Gulonate; D-Glucarate; D-Arabinonate; D-Galactarate; L-Gulono-1,4-lactone; Monodehydroascorbate; L-Ribulose 5-phosphate; L-Arabinono-1,4-lactone; L-Galactono-1,4-lactone; 2-Hydroxy-3-oxopropanoate; Threonate; L-Galactose; GDP-L-galactose; D-Glucuronolactone; beta-D-Glucuronoside; 3-Dehydro-L-threonate; L-xylo-Hexulonolactone; L-Xylulose 5-phosphate; 2-Dehydro-3-deoxy-D-xylonate; 2-Dehydro-3-deoxy-D-glucarate; 1-Phospho-alpha-D-galacturonate; (4R,5S)-4,5,6-Trihydroxy-2,3-dioxohexanoate; D-Glucuronate 1-phosphate; L-Xylonate; L-Lyxonate; Dehydroascorbate; Dehydro-D-arabinono-1,4-lactone; 3-Dehydro-L-gulonate 6-phosphate; L-Gulose; L-Gulose 1-phosphate; GDP-L-gulose; beta-L-Galactose 1-phosphate; L-Galactonate; L-Ascorbate 6-phosphate; D-Galactaro-1,5-lactone; D-Galactaro-1,4-lactone; L-Galactono-1,5-lactone

## Modules complete in this genome
UDP-GlcA/GalA biosynthesis, UDP-Glc => UDP-GlcA => UDP-GalA (M00999)

## Related pathways
Citrate cycle (TCA cycle); Pentose and glucuronate interconversions; Fructose and mannose metabolism; Amino sugar and nucleotide sugar metabolism; Glyoxylate and dicarboxylate metabolism
